# Nitrogen cycle - Mycolicibacterium gilvum Spyr1
KEGG pathway msp01310
Organism: Mycolicibacterium gilvum Spyr1 (Prokaryotes > Bacteria > Actinomycetota > Mycolicibacterium)
Derived from the reference map by orthology, which does not show that the pathway is active here.
Class: Pathway map

Dissimilatory nitrate reduction, nitrate => ammonia (module M00530, complete in this genome)
Step 1: Nitrate => Nitrite. Nitrite + Acceptor + H2O <=> Nitrate + Reduced acceptor (R00798, EC 1.7.99.-). Catalysed by nitrate reductase / nitrite oxidoreductase, alpha subunit: Mspyr1_15870; nitrate reductase / nitrite oxidoreductase, beta subunit: Mspyr1_15880; nitrate reductase gamma subunit: Mspyr1_15900. Alternatively: Nitrate + Hydroquinone <=> Nitrite + Quinone + H2O (R09497, EC 1.7.5.1). Catalysed by nitrate reductase / nitrite oxidoreductase, alpha subunit: Mspyr1_15870; nitrate reductase / nitrite oxidoreductase, beta subunit: Mspyr1_15880; nitrate reductase gamma subunit: Mspyr1_15900.
Step 2: Nitrite => Ammonia. Ammonia + 3 NAD+ + 2 H2O <=> Nitrite + 3 NADH + 3 H+ (R00787, EC 1.7.1.15, 1.7.1.4). Catalysed by nitrite reductase (NADH) large subunit: Mspyr1_03690; nitrite reductase (NADH) small subunit: Mspyr1_03700; nitrite reductase [NAD(P)H] small subunit: Mspyr1_23450; nitrite reductase [NAD(P)H] large subunit: Mspyr1_23460.

Denitrification, nitrate => nitrogen (module M00529, partly present)
Step 1: Nitrate => Nitrite. Reaction R00798 (Mspyr1_15870, Mspyr1_15880, Mspyr1_15900), as in step 1 of module M00530.
Step 2: Nitrite => Nitric oxide. Nitric oxide + H2O + Ferricytochrome c <=> Nitrite + Ferrocytochrome c + H+ (R00783, EC 1.7.2.1). Catalysed by nitrite reductase (NO-forming): Mspyr1_28260. Alternatively: Nitric oxide + H2O + Oxidized azurin <=> Nitrite + Reduced azurin + H+ (R00785, EC 1.7.2.1). Catalysed by nitrite reductase (NO-forming): Mspyr1_28260.
Step 3: Nitric oxide => Nitrous oxide. Reaction R00294. No gene is listed for this step.
Step 4: Nitrous oxide => Nitrogen. Reaction R02804. No gene is listed for this step.

Modules complete in this genome
- Dissimilatory nitrate reduction, nitrate => ammonia (M00530)
